# Metabolic pathways - Chlamydia trachomatis E/C599 (part 2 of 3)
KEGG pathway ctec01100
Organism: Chlamydia trachomatis E/C599 (Prokaryotes > Bacteria > Chlamydiota > Chlamydia)
Genes are placed on KEGG's reference pathway by orthology. The organism may not use every step.

Riboflavin biosynthesis, plants and bacteria, GTP => riboflavin/FMN/FAD (module M00125, partly present)
8. Riboflavin <=> FMN. ATP + Riboflavin <=> ADP + FMN (R00549, EC 2.7.1.26). Catalysed by riboflavin kinase / FMN adenylyltransferase: ribF (EC599_0961).
9. FMN <=> FAD. ATP + FMN <=> Diphosphate + FAD (R00161, EC 2.7.7.2). Catalysed by riboflavin kinase / FMN adenylyltransferase: ribF.

KDO2-lipid A biosynthesis, Raetz pathway, LpxL-LpxM type (module M00060, partly present)
1. UDP-N-acetyl-alpha-D-glucosamine <=> UDP-3-O-(3-hydroxytetradecanoyl)-N-acetylglucosamine. (3R)-3-Hydroxytetradecanoyl-[acyl-carrier protein] + UDP-N-acetyl-alpha-D-glucosamine <=> Acyl-carrier protein + UDP-3-O-(3-hydroxytetradecanoyl)-N-acetylglucosamine (R04567, EC 2.3.1.129). Catalysed by UDP-N-acetylglucosamine acyltransferase: lpxA (EC599_5521).
2. UDP-3-O-(3-hydroxytetradecanoyl)-N-acetylglucosamine <=> UDP-3-O-(3-hydroxytetradecanoyl)-D-glucosamine. UDP-3-O-(3-hydroxytetradecanoyl)-N-acetylglucosamine + H2O <=> UDP-3-O-(3-hydroxytetradecanoyl)-D-glucosamine + Acetate (R04587, EC 3.5.1.108). Catalysed by UDP-3-O-[3-hydroxymyristoyl] N-acetylglucosamine deacetylase: lpxC (EC599_5541).
3. UDP-3-O-(3-hydroxytetradecanoyl)-D-glucosamine <=> UDP-2,3-bis(3-hydroxytetradecanoyl)glucosamine. UDP-3-O-(3-hydroxytetradecanoyl)-D-glucosamine + (3R)-3-Hydroxytetradecanoyl-[acyl-carrier protein] <=> UDP-2,3-bis(3-hydroxytetradecanoyl)glucosamine + Acyl-carrier protein (R04550, EC 2.3.1.191). Catalysed by UDP-3-O-[3-hydroxymyristoyl] glucosamine N-acyltransferase: lpxD (EC599_2481).
4. UDP-2,3-bis(3-hydroxytetradecanoyl)glucosamine <=> Lipid X. Reaction R04549. No gene is listed for this step.
5. UDP-2,3-bis(3-hydroxytetradecanoyl)glucosamine + Lipid X <=> Lipid A disaccharide. UDP-2,3-bis(3-hydroxytetradecanoyl)glucosamine + Lipid X <=> UDP + Lipid A disaccharide (R04606, EC 2.4.1.182). Catalysed by lipid-A-disaccharide synthase: lpxB (EC599_4231).
6. Lipid A disaccharide <=> 2,3,2'3'-Tetrakis(3-hydroxytetradecanoyl)-D-glucosaminyl-1,6-beta-D-glucosamine 1,4'-bisphosphate. ATP + Lipid A disaccharide <=> ADP + 2,3,2'3'-Tetrakis(3-hydroxytetradecanoyl)-D-glucosaminyl-1,6-beta-D-glucosamine 1,4'-bisphosphate (R04657, EC 2.7.1.130). Catalysed by tetraacyldisaccharide 4'-kinase: EC599_4141.
7. 2,3,2'3'-Tetrakis(3-hydroxytetradecanoyl)-D-glucosaminyl-1,6-beta-D-glucosamine 1,4'-bisphosphate <=> 3-Deoxy-D-manno-octulosonyl-lipid IV(A). 2,3,2'3'-Tetrakis(3-hydroxytetradecanoyl)-D-glucosaminyl-1,6-beta-D-glucosamine 1,4'-bisphosphate + CMP-3-deoxy-D-manno-octulosonate <=> 3-Deoxy-D-manno-octulosonyl-lipid IV(A) + CMP (R04658, EC 2.4.99.12). Catalysed by 3-deoxy-D-manno-octulosonic-acid transferase: gseA (EC599_2101).
8. 3-Deoxy-D-manno-octulosonyl-lipid IV(A) <=> KDO2-lipid IVA. 3-Deoxy-D-manno-octulosonyl-lipid IV(A) + CMP-3-deoxy-D-manno-octulosonate <=> KDO2-lipid IVA + CMP (R05074, EC 2.4.99.13). Catalysed by 3-deoxy-D-manno-octulosonic-acid transferase: gseA.
9. KDO2-lipid IVA <=> Lauroyl-KDO2-lipid IV(A). Dodecanoyl-[acyl-carrier protein] + KDO2-lipid IVA <=> Lauroyl-KDO2-lipid IV(A) + Acyl-carrier protein (R05146, EC 2.3.1.241). Catalysed by Kdo2-lipid IVA lauroyltransferase/acyltransferase: htrB (EC599_0101).
10. Lauroyl-KDO2-lipid IV(A) <=> KDO2-lipid A. Reaction R05075. No gene is listed for this step.

Gluconeogenesis, oxaloacetate => fructose-6P (module M00003, partly present)
1. Oxaloacetate <=> Phosphoenolpyruvate. GTP + Oxaloacetate <=> GDP + Phosphoenolpyruvate + CO2 (R00431, EC 4.1.1.32). Catalysed by phosphoenolpyruvate carboxykinase (GTP): pckA (EC599_7401). Alternatively: ITP + Oxaloacetate <=> IDP + Phosphoenolpyruvate + CO2 (R00726, EC 4.1.1.32). Catalysed by phosphoenolpyruvate carboxykinase (GTP): pckA.
2. Phosphoenolpyruvate <=> 2-Phospho-D-glycerate. Reaction R00658 (eno), as in step 5 of module M00002.
3. 2-Phospho-D-glycerate <=> 3-Phospho-D-glycerate. Reaction R01518 (pgmA), as in step 4 of module M00002.
4. 3-Phospho-D-glycerate <=> 3-Phospho-D-glyceroyl phosphate. Reaction R01512 (pgk), as in step 3 of module M00002.
5. 3-Phospho-D-glyceroyl phosphate <=> D-Glyceraldehyde 3-phosphate. Reaction R01061 (gapA), as in step 2 of module M00002.
6. D-Glyceraldehyde 3-phosphate <=> Glycerone phosphate. Reaction R01015 (tpiS), as in step 1 of module M00002.
7. Glycerone phosphate + D-Glyceraldehyde 3-phosphate <=> D-Fructose 1,6-bisphosphate. Reaction R01068 (dhnA), as in step 5 of module M00165.
8. D-Fructose 1,6-bisphosphate <=> D-Fructose 6-phosphate. Reaction R00762. No gene is listed for this step.

C5 isoprenoid biosynthesis, non-mevalonate pathway (module M00096, partly present)
1. D-Glyceraldehyde 3-phosphate + Pyruvate <=> 1-Deoxy-D-xylulose 5-phosphate. Pyruvate + D-Glyceraldehyde 3-phosphate <=> 1-Deoxy-D-xylulose 5-phosphate + CO2 (R05636, EC 2.2.1.7). Catalysed by 1-deoxy-D-xylulose-5-phosphate synthase: dxs (EC599_3401).
2. 1-Deoxy-D-xylulose 5-phosphate <=> 2-C-Methyl-D-erythritol 4-phosphate. 2-C-Methyl-D-erythritol 4-phosphate + NADP+ <=> 1-Deoxy-D-xylulose 5-phosphate + NADPH + H+ (R05688, EC 1.1.1.267). Catalysed by 1-deoxy-D-xylulose-5-phosphate reductoisomerase: dxr (EC599_0741).
3. 2-C-Methyl-D-erythritol 4-phosphate <=> 4-(Cytidine 5'-diphospho)-2-C-methyl-D-erythritol. 2-C-Methyl-D-erythritol 4-phosphate + CTP <=> 4-(Cytidine 5'-diphospho)-2-C-methyl-D-erythritol + Diphosphate (R05633, EC 2.7.7.60). Catalysed by 2-C-methyl-D-erythritol 4-phosphate cytidylyltransferase: ispD (EC599_4771).
4. 4-(Cytidine 5'-diphospho)-2-C-methyl-D-erythritol <=> 2-Phospho-4-(cytidine 5'-diphospho)-2-C-methyl-D-erythritol. 4-(Cytidine 5'-diphospho)-2-C-methyl-D-erythritol + ATP <=> 2-Phospho-4-(cytidine 5'-diphospho)-2-C-methyl-D-erythritol + ADP (R05634, EC 2.7.1.148). Catalysed by 4-diphosphocytidyl-2-C-methyl-D-erythritol kinase: ispE (EC599_8461).
5. 2-Phospho-4-(cytidine 5'-diphospho)-2-C-methyl-D-erythritol <=> 2-C-Methyl-D-erythritol 2,4-cyclodiphosphate. 2-Phospho-4-(cytidine 5'-diphospho)-2-C-methyl-D-erythritol <=> 2-C-Methyl-D-erythritol 2,4-cyclodiphosphate + CMP (R05637, EC 4.6.1.12). Catalysed by 2-C-methyl-D-erythritol 2,4-cyclodiphosphate synthase: ispF (EC599_4481).
6. 2-C-Methyl-D-erythritol 2,4-cyclodiphosphate <=> 1-Hydroxy-2-methyl-2-butenyl 4-diphosphate. 2-C-Methyl-D-erythritol 2,4-cyclodiphosphate + 2 Reduced ferredoxin <=> 1-Hydroxy-2-methyl-2-butenyl 4-diphosphate + H2O + 2 Oxidized ferredoxin (R08689, EC 1.17.7.1). Catalysed by (E)-4-hydroxy-3-methylbut-2-enyl-diphosphate synthase: gcpE (EC599_0591). Alternatively: 1-Hydroxy-2-methyl-2-butenyl 4-diphosphate + H2O + Oxidized flavodoxin <=> 2-C-Methyl-D-erythritol 2,4-cyclodiphosphate + Reduced flavodoxin (R10859, EC 1.17.7.3). Catalysed by (E)-4-hydroxy-3-methylbut-2-enyl-diphosphate synthase: gcpE.
7. 1-Hydroxy-2-methyl-2-butenyl 4-diphosphate <=> Isopentenyl diphosphate. 1-Hydroxy-2-methyl-2-butenyl 4-diphosphate + 2 Reduced ferredoxin + 2 H+ <=> Isopentenyl diphosphate + 2 Oxidized ferredoxin + H2O (R05884, EC 1.17.7.4). Catalysed by 4-hydroxy-3-methylbut-2-en-1-yl diphosphate reductase: ispH (EC599_9041).
8. Isopentenyl diphosphate <=> Dimethylallyl diphosphate. Reaction R01123. No gene is listed for this step.

Pimeloyl-ACP biosynthesis, BioC-BioH pathway, malonyl-ACP => pimeloyl-ACP (module M00572, partly present)
1. Malonyl-[acyl-carrier protein] <=> Malonyl-[acp] methyl ester. Reaction R09543. No gene is listed for this step.
2. Malonyl-[acp] methyl ester <=> 3-Ketoglutaryl-[acp] methyl ester. Malonyl-[acp] methyl ester + Malonyl-[acyl-carrier protein] <=> 3-Ketoglutaryl-[acp] methyl ester + CO2 + Acyl-carrier protein (R10115, EC 2.3.1.179). Catalysed by 3-oxoacyl-[acyl-carrier-protein] synthase II: fabF.
3. 3-Ketoglutaryl-[acp] methyl ester <=> 3-Hydroxyglutaryl-[acp] methyl ester. 3-Ketoglutaryl-[acp] methyl ester + NADPH + H+ <=> 3-Hydroxyglutaryl-[acp] methyl ester + NADP+ (R10116, EC 1.1.1.100). Catalysed by 3-oxoacyl-[acyl-carrier protein] reductase: fabG.
4. 3-Hydroxyglutaryl-[acp] methyl ester <=> Enoylglutaryl-[acp] methyl ester. 3-Hydroxyglutaryl-[acp] methyl ester <=> Enoylglutaryl-[acp] methyl ester + H2O (R10117, EC 4.2.1.59). Catalysed by 3-hydroxyacyl-[acyl-carrier-protein] dehydratase: fabZ.
5. Enoylglutaryl-[acp] methyl ester <=> Glutaryl-[acp] methyl ester. Enoylglutaryl-[acp] methyl ester + NADPH + H+ <=> Glutaryl-[acp] methyl ester + NADP+ (R10118, EC 1.3.1.10). Catalysed by enoyl-[acyl-carrier protein] reductase I: fabI.
6. Glutaryl-[acp] methyl ester <=> 3-Ketopimeloyl-[acp] methyl ester. Glutaryl-[acp] methyl ester + Malonyl-[acyl-carrier protein] <=> 3-Ketopimeloyl-[acp] methyl ester + CO2 + Acyl-carrier protein (R10119, EC 2.3.1.179). Catalysed by 3-oxoacyl-[acyl-carrier-protein] synthase II: fabF.
7. 3-Ketopimeloyl-[acp] methyl ester <=> 3-Hydroxypimeloyl-[acp] methyl ester. 3-Ketopimeloyl-[acp] methyl ester + NADPH + H+ <=> 3-Hydroxypimeloyl-[acp] methyl ester + NADP+ (R10120, EC 1.1.1.100). Catalysed by 3-oxoacyl-[acyl-carrier protein] reductase: fabG.
8. 3-Hydroxypimeloyl-[acp] methyl ester <=> Enoylpimeloyl-[acp] methyl ester. 3-Hydroxypimeloyl-[acp] methyl ester <=> Enoylpimeloyl-[acp] methyl ester + H2O (R10121, EC 4.2.1.59). Catalysed by 3-hydroxyacyl-[acyl-carrier-protein] dehydratase: fabZ.
9. Enoylpimeloyl-[acp] methyl ester <=> Pimeloyl-[acyl-carrier protein] methyl ester. Enoylpimeloyl-[acp] methyl ester + NADPH + H+ <=> Pimeloyl-[acyl-carrier protein] methyl ester + NADP+ (R10122, EC 1.3.1.10). Catalysed by enoyl-[acyl-carrier protein] reductase I: fabI.
10. Pimeloyl-[acyl-carrier protein] methyl ester <=> Pimeloyl-[acyl-carrier protein]. Reaction R09725. No gene is listed for this step.

Heme biosynthesis, bacteria, glutamyl-tRNA => coproporphyrin III => heme (module M00926, partly present)
1. L-Glutamyl-tRNA(Glu) <=> (S)-4-Amino-5-oxopentanoate. Reaction R04109 (hemA), as in step 2 of module M00121.
2. (S)-4-Amino-5-oxopentanoate <=> 5-Aminolevulinate. Reaction R02272 (hemL), as in step 3 of module M00121.
3. 5-Aminolevulinate <=> Porphobilinogen. Reaction R00036 (hemB), as in step 4 of module M00121.
4. Porphobilinogen <=> Hydroxymethylbilane. Reaction R00084 (hemC), as in step 5 of module M00121.
5. Hydroxymethylbilane <=> Uroporphyrinogen III. Reaction R03165 (EC599_4471), as in step 6 of module M00121.
6. Uroporphyrinogen III <=> Coproporphyrinogen III. Reaction R03197 (hemE), as in step 7 of module M00121.
7. Coproporphyrinogen III <=> Coproporphyrin III. Coproporphyrinogen III + 3 Oxygen <=> Coproporphyrin III + 3 Hydrogen peroxide (R04178, EC 1.3.3.15). Catalysed by protoporphyrinogen/coproporphyrinogen III oxidase: hemG.
8. Coproporphyrin III <=> Fe-coproporphyrin III. Fe-coproporphyrin III + 2 H+ <=> Coproporphyrin III + Fe2+ (R11329, EC 4.99.1.9). Catalysed by protoporphyrin/coproporphyrin ferrochelatase: hemZ.
9. Fe-coproporphyrin III <=> Heme. Reaction R11522. No gene is listed for this step.

Lysine biosynthesis, DAP aminotransferase pathway, aspartate => lysine (module M00527, partly present)
1. L-Aspartate <=> 4-Phospho-L-aspartate. ATP + L-Aspartate <=> ADP + 4-Phospho-L-aspartate (R00480, EC 2.7.2.4). Catalysed by aspartate kinase: lysC (EC599_3731).
2. 4-Phospho-L-aspartate <=> L-Aspartate 4-semialdehyde. L-Aspartate 4-semialdehyde + Orthophosphate + NADP+ <=> 4-Phospho-L-aspartate + NADPH + H+ (R02291, EC 1.2.1.11). Catalysed by aspartate-semialdehyde dehydrogenase: asd (EC599_3741).
3. L-Aspartate 4-semialdehyde <=> (2S,4S)-4-Hydroxy-2,3,4,5-tetrahydrodipicolinate. L-Aspartate 4-semialdehyde + Pyruvate <=> (2S,4S)-4-Hydroxy-2,3,4,5-tetrahydrodipicolinate + H2O (R10147, EC 4.3.3.7). Catalysed by 4-hydroxy-tetrahydrodipicolinate synthase: dapA (EC599_3721).
4. (2S,4S)-4-Hydroxy-2,3,4,5-tetrahydrodipicolinate <=> 2,3,4,5-Tetrahydrodipicolinate. 2,3,4,5-Tetrahydrodipicolinate + NAD+ + H2O <=> (2S,4S)-4-Hydroxy-2,3,4,5-tetrahydrodipicolinate + NADH + H+ (R04198, EC 1.17.1.8). Catalysed by 4-hydroxy-tetrahydrodipicolinate reductase: dapB (EC599_3751). Alternatively: 2,3,4,5-Tetrahydrodipicolinate + NADP+ + H2O <=> (2S,4S)-4-Hydroxy-2,3,4,5-tetrahydrodipicolinate + NADPH + H+ (R04199, EC 1.17.1.8). Catalysed by 4-hydroxy-tetrahydrodipicolinate reductase: dapB.
5. 2,3,4,5-Tetrahydrodipicolinate <=> LL-2,6-Diaminoheptanedioate. LL-2,6-Diaminoheptanedioate + 2-Oxoglutarate <=> 2,3,4,5-Tetrahydrodipicolinate + L-Glutamate + H2O (R07613, EC 2.6.1.83). Catalysed by LL-diaminopimelate aminotransferase: dapL (EC599_4021).
6. LL-2,6-Diaminoheptanedioate <=> meso-2,6-Diaminoheptanedioate (R02735, EC 5.1.1.7). Catalysed by diaminopimelate epimerase: dapF (EC599_4441).
7. meso-2,6-Diaminoheptanedioate <=> L-Lysine. Reaction R00451. No gene is listed for this step.

UDP-MurNAc biosynthesis, Fru-6P => UDP-MurNAc (module M00995, partly present)
1. D-Fructose 6-phosphate <=> D-Glucosamine 6-phosphate. Reaction R00768 (glmS), as in step 1 of module M00909.
2. D-Glucosamine 6-phosphate <=> alpha-D-Glucosamine 1-phosphate. Reaction R02060 (EC599_8591), as in step 2 of module M00909.
3. alpha-D-Glucosamine 1-phosphate <=> N-Acetyl-alpha-D-glucosamine 1-phosphate. Reaction R05332 (glmU), as in step 3 of module M00909.
4. N-Acetyl-alpha-D-glucosamine 1-phosphate <=> UDP-N-acetyl-alpha-D-glucosamine. Reaction R00416 (EC599_7451), as in step 4 of module M00909.
5. UDP-N-acetyl-alpha-D-glucosamine <=> UDP-N-acetyl-3-(1-carboxyvinyl)-D-glucosamine. Phosphoenolpyruvate + UDP-N-acetyl-alpha-D-glucosamine <=> UDP-N-acetyl-3-(1-carboxyvinyl)-D-glucosamine + Orthophosphate (R00660, EC 2.5.1.7). Catalysed by UDP-N-acetylglucosamine 1-carboxyvinyltransferase: murA (EC599_4701).
6. UDP-N-acetyl-3-(1-carboxyvinyl)-D-glucosamine <=> UDP-N-acetylmuramate. UDP-N-acetylmuramate + NAD+ <=> UDP-N-acetyl-3-(1-carboxyvinyl)-D-glucosamine + NADH + H+ (R03191, EC 1.3.1.98). Catalysed by UDP-N-acetylmuramate dehydrogenase: murB (EC599_8751). Alternatively: UDP-N-acetylmuramate + NADP+ <=> UDP-N-acetyl-3-(1-carboxyvinyl)-D-glucosamine + NADPH + H+ (R03192, EC 1.3.1.98). Catalysed by UDP-N-acetylmuramate dehydrogenase: murB.

Pyrimidine deoxyribonucleotide biosynthesis, UDP => dTTP (module M00938, partly present)
1. UDP <=> dUDP. Reaction R02018 (nrdA, nrdB), as in step 7 of module M00053.
2. dUDP <=> dUTP. Reaction R02331 (ndk), as in step 8 of module M00053.
3. dUTP <=> dUMP. dUTP + H2O <=> dUMP + Diphosphate (R02100, EC 3.6.1.23). Catalysed by dUTP diphosphatase: dut (EC599_2981).
4. dUMP <=> dTMP. Reaction R02101 or R06613. No gene is listed for this step.
5. dTMP <=> dTDP. ATP + dTMP <=> ADP + dTDP (R02094, EC 2.7.4.9). Catalysed by dTMP kinase: tdk (EC599_1901).
6. dTDP <=> dTTP. ATP + dTDP <=> ADP + dTTP (R02093, EC 2.7.4.6). Catalysed by nucleoside-diphosphate kinase: ndk.

Citrate cycle, second carbon oxidation, 2-oxoglutarate => oxaloacetate (module M00011, partly present)
1. 2-Oxoglutarate + Enzyme N6-(lipoyl)lysine => [Dihydrolipoyllysine-residue succinyltransferase] S-succinyldihydrolipoyllysine. 2-Oxoglutarate + Thiamin diphosphate <=> 3-Carboxy-1-hydroxypropyl-ThPP + CO2 (R00621, EC 1.2.4.2). Catalysed by 2-oxoglutarate dehydrogenase E1 component: sucA (EC599_0561). Then: 3-Carboxy-1-hydroxypropyl-ThPP + Enzyme N6-(lipoyl)lysine <=> [Dihydrolipoyllysine-residue succinyltransferase] S-succinyldihydrolipoyllysine + Thiamin diphosphate (R03316, EC 1.2.4.2). Catalysed by 2-oxoglutarate dehydrogenase E1 component: sucA. Alternatively: 2-Oxoglutarate + Enzyme N6-(lipoyl)lysine <=> [Dihydrolipoyllysine-residue succinyltransferase] S-succinyldihydrolipoyllysine + CO2 (R01700, EC 1.2.4.2). Catalysed by 2-oxoglutarate dehydrogenase E1 component: sucA.
2. [Dihydrolipoyllysine-residue succinyltransferase] S-succinyldihydrolipoyllysine => Succinyl-CoA + Enzyme N6-(dihydrolipoyl)lysine. Succinyl-CoA + Enzyme N6-(dihydrolipoyl)lysine <=> CoA + [Dihydrolipoyllysine-residue succinyltransferase] S-succinyldihydrolipoyllysine (R02570, EC 2.3.1.61). Catalysed by 2-oxoglutarate dehydrogenase E2 component (dihydrolipoamide succinyltransferase): sucB (EC599_0571), sucB_1 (EC599_4121).
3. Enzyme N6-(dihydrolipoyl)lysine <=> Enzyme N6-(lipoyl)lysine. Enzyme N6-(dihydrolipoyl)lysine + NAD+ <=> Enzyme N6-(lipoyl)lysine + NADH + H+ (R07618, EC 1.8.1.4). Catalysed by dihydrolipoyl dehydrogenase: lpdA (EC599_5781).
4. Succinyl-CoA <=> Succinate. ATP + Succinate + CoA <=> ADP + Orthophosphate + Succinyl-CoA (R00405, EC 6.2.1.5). Catalysed by succinyl-CoA synthetase alpha subunit: sucD (EC599_8661); succinyl-CoA synthetase beta subunit: sucC (EC599_8651).
5. Succinate <=> Fumarate. Reaction R02164. No gene is listed for this step.
6. Fumarate <=> (S)-Malate. (S)-Malate <=> Fumarate + H2O (R01082, EC 4.2.1.2). Catalysed by fumarate hydratase, class II: fumC (EC599_9001).
7. (S)-Malate <=> Oxaloacetate. (S)-Malate + NAD+ <=> Oxaloacetate + NADH + H+ (R00342, EC 1.1.1.37). Catalysed by malate dehydrogenase: mdhC (EC599_3871).

Adenine ribonucleotide degradation, AMP => Urate (module M00958, partly present)
1. AMP <=> IMP. Reaction R00181. No gene is listed for this step.
2. IMP <=> Inosine. IMP + H2O <=> Inosine + Orthophosphate (R01126, EC 3.1.3.5). Catalysed by 5'/3'-nucleotidase: surE (EC599_2201).
3. From the substrate of step 1: AMP <=> Adenosine. AMP + H2O <=> Adenosine + Orthophosphate (R00183, EC 3.1.3.5). Catalysed by 5'/3'-nucleotidase: surE.
4. Adenosine <=> Inosine. Adenosine + H2O <=> Inosine + Ammonia (R01560, EC 3.5.4.4). Catalysed by purine-nucleoside/S-methyl-5'-thioadenosine phosphorylase / adenosine deaminase: EC599_0581.
5. Inosine <=> Hypoxanthine. Inosine + Orthophosphate <=> Hypoxanthine + alpha-D-Ribose 1-phosphate (R01863, EC 2.4.2.1). Catalysed by purine-nucleoside/S-methyl-5'-thioadenosine phosphorylase / adenosine deaminase: EC599_0581.
6. Hypoxanthine <=> Xanthine. Reaction R01768 or R01769. No gene is listed for this step.
7. Xanthine <=> Urate. Reaction R02103 or R02107. No gene is listed for this step.

C10-C20 isoprenoid biosynthesis, bacteria (module M00364, partly present)
1. Dimethylallyl diphosphate + Isopentenyl diphosphate <=> Geranyl diphosphate. Dimethylallyl diphosphate + Isopentenyl diphosphate <=> Diphosphate + Geranyl diphosphate (R01658, EC 2.5.1.1). Catalysed by geranylgeranyl diphosphate synthase, type II: ispA (EC599_6501).
2. Geranyl diphosphate + Isopentenyl diphosphate <=> trans,trans-Farnesyl diphosphate. Geranyl diphosphate + Isopentenyl diphosphate <=> Diphosphate + trans,trans-Farnesyl diphosphate (R02003, EC 2.5.1.10). Catalysed by geranylgeranyl diphosphate synthase, type II: ispA.
3. trans,trans-Farnesyl diphosphate + Isopentenyl diphosphate <=> Geranylgeranyl diphosphate. trans,trans-Farnesyl diphosphate + Isopentenyl diphosphate <=> Diphosphate + Geranylgeranyl diphosphate (R02061, EC 2.5.1.29). Catalysed by geranylgeranyl diphosphate synthase, type II: ispA.

CMP-KDO biosynthesis, ribulose-5P => CMP-KDO (module M00063, partly present)
1. D-Ribulose 5-phosphate <=> D-Arabinose 5-phosphate. D-Arabinose 5-phosphate <=> D-Ribulose 5-phosphate (R01530, EC 5.3.1.13). Catalysed by arabinose-5-phosphate isomerase: EC599_4111.
2. D-Arabinose 5-phosphate <=> 3-Deoxy-D-manno-octulosonate 8-phosphate. 3-Deoxy-D-manno-octulosonate 8-phosphate + Orthophosphate <=> Phosphoenolpyruvate + D-Arabinose 5-phosphate + H2O (R03254, EC 2.5.1.55). Catalysed by 2-dehydro-3-deoxyphosphooctonate aldolase (KDO 8-P synthase): kdsA (EC599_6801).
3. 3-Deoxy-D-manno-octulosonate 8-phosphate <=> 3-Deoxy-D-manno-octulosonate. Reaction R03350. No gene is listed for this step.
4. 3-Deoxy-D-manno-octulosonate <=> CMP-3-deoxy-D-manno-octulosonate. CTP + 3-Deoxy-D-manno-octulosonate <=> Diphosphate + CMP-3-deoxy-D-manno-octulosonate (R03351, EC 2.7.7.38). Catalysed by 3-deoxy-manno-octulosonate cytidylyltransferase (CMP-KDO synthetase): kdsB (EC599_1841).

C1-unit interconversion, prokaryotes (module M00140, partly present)
1. Tetrahydrofolate <=> 5,10-Methylenetetrahydrofolate. 5,10-Methylenetetrahydrofolate + Glycine + H2O <=> Tetrahydrofolate + L-Serine (R00945, EC 2.1.2.1). Catalysed by glycine hydroxymethyltransferase: glyA (EC599_4461).
2. 5,10-Methylenetetrahydrofolate <=> 5,10-Methenyltetrahydrofolate. 5,10-Methylenetetrahydrofolate + NADP+ <=> 5,10-Methenyltetrahydrofolate + NADPH (R01220, EC 1.5.1.5). Catalysed by methylenetetrahydrofolate dehydrogenase (NADP+) / methenyltetrahydrofolate cyclohydrolase: folD (EC599_0811).
3. 5,10-Methenyltetrahydrofolate <=> 10-Formyltetrahydrofolate. 5,10-Methenyltetrahydrofolate + H2O <=> 10-Formyltetrahydrofolate + H+ (R01655, EC 3.5.4.9). Catalysed by methylenetetrahydrofolate dehydrogenase (NADP+) / methenyltetrahydrofolate cyclohydrolase: folD.
4. 10-Formyltetrahydrofolate <=> Tetrahydrofolate. Reaction R00943. No gene is listed for this step.

Adenine ribonucleotide biosynthesis, IMP => ADP,ATP (module M00049, partly present)
1. IMP <=> N6-(1,2-Dicarboxyethyl)-AMP. Reaction R01135. No gene is listed for this step.
2. N6-(1,2-Dicarboxyethyl)-AMP <=> AMP. Reaction R01083. No gene is listed for this step.
3. AMP <=> ADP. ATP + AMP <=> 2 ADP (R00127, EC 2.7.4.3). Catalysed by adenylate kinase: adk (EC599_1311).
4. ADP <=> ATP. ATP + NDP <=> ADP + Nucleoside triphosphate (R00331, EC 2.7.4.6). Catalysed by nucleoside-diphosphate kinase: ndk.

Guanine ribonucleotide biosynthesis, IMP => GDP,GTP (module M00050, partly present)
1. IMP <=> Xanthosine 5'-phosphate. Reaction R01130. No gene is listed for this step.
2. Xanthosine 5'-phosphate <=> GMP. Reaction R01230 or R01231. No gene is listed for this step.
3. GMP <=> GDP. ATP + GMP <=> ADP + GDP (R00332, EC 2.7.4.8). Catalysed by guanylate kinase: gmk (EC599_0301).
4. GDP <=> GTP. ATP + GDP <=> ADP + GTP (R00330, EC 2.7.4.6). Catalysed by nucleoside-diphosphate kinase: ndk.

Triacylglycerol biosynthesis (module M00089, partly present)
1. sn-Glycerol 3-phosphate <=> 1-Acyl-sn-glycerol 3-phosphate. sn-Glycerol 3-phosphate + Acyl-CoA <=> 1-Acyl-sn-glycerol 3-phosphate + CoA (R00851, EC 2.3.1.15). Catalysed by glycerol-3-phosphate O-acyltransferase: plsB (EC599_8491).
2. 1-Acyl-sn-glycerol 3-phosphate <=> Phosphatidate. Phosphatidate + CoA <=> 1-Acyl-sn-glycerol 3-phosphate + Acyl-CoA (R02241, EC 2.3.1.51). Catalysed by 1-acyl-sn-glycerol-3-phosphate acyltransferase: plsC (EC599_4681), EC599_8151.
3. Phosphatidate <=> 1,2-Diacyl-sn-glycerol. Reaction R02239. No gene is listed for this step.
4. 1,2-Diacyl-sn-glycerol <=> Triacylglycerol. Reaction R02251. No gene is listed for this step.

Lipoic acid biosynthesis, plants and bacteria, octanoyl-ACP => dihydrolipoyl-E2/H (module M00881, partly present)
1. Octanoyl-[acp] <=> [Lipoyl-carrier protein E2]-N6-octanoyl-L-lysine. Reaction R12427. No gene is listed for this step.
2. [Lipoyl-carrier protein E2]-N6-octanoyl-L-lysine <=> Enzyme N6-(dihydrolipoyl)lysine. [Lipoyl-carrier protein E2]-N6-octanoyl-L-lysine + [Fe-S] cluster scaffold protein carrying a [4Fe-4S]2+ cluster + 2 S-Adenosyl-L-methionine + 2 Reduced [2Fe-2S] ferredoxin + 8 H+ <=> Enzyme N6-(dihydrolipoyl)lysine + [Fe-S] cluster scaffold protein + 2 Hydrogen sulfide + 4 Fe2+ + 2 L-Methionine + 2 5'-Deoxyadenosine + 2 Oxidized [2Fe-2S] ferredoxin (R12423, EC 2.8.1.8). Catalysed by lipoyl synthase: lipA (EC599_5791).
3. From the substrate of step 1: Octanoyl-[acp] <=> [Glycine cleavage system H]-N6-octanoyl-L-lysine. Reaction R12428. No gene is listed for this step.
4. [Glycine cleavage system H]-N6-octanoyl-L-lysine <=> Dihydrolipoylprotein. [Glycine cleavage system H]-N6-octanoyl-L-lysine + [Fe-S] cluster scaffold protein carrying a [4Fe-4S]2+ cluster + 2 S-Adenosyl-L-methionine + 2 Reduced [2Fe-2S] ferredoxin + 8 H+ <=> Dihydrolipoylprotein + [Fe-S] cluster scaffold protein + 2 Hydrogen sulfide + 4 Fe2+ + 2 L-Methionine + 2 5'-Deoxyadenosine + 2 Oxidized [2Fe-2S] ferredoxin (R12424, EC 2.8.1.8). Catalysed by lipoyl synthase: lipA.

Guanine ribonucleotide degradation, GMP => Urate (module M00959, partly present)
1. GMP <=> Guanosine. GMP + H2O <=> Guanosine + Orthophosphate (R01227, EC 3.1.3.5). Catalysed by 5'/3'-nucleotidase: surE.
2. Guanosine <=> Guanine. Guanosine + Orthophosphate <=> Guanine + alpha-D-Ribose 1-phosphate (R02147, EC 2.4.2.1). Catalysed by purine-nucleoside/S-methyl-5'-thioadenosine phosphorylase / adenosine deaminase: EC599_0581.
3. Guanine <=> Xanthine. Reaction R01676. No gene is listed for this step.
4. Xanthine <=> Urate. Reaction R02103 or R02107. No gene is listed for this step.

Further reactions
5'-Methylthioadenosine <=> S-Methyl-5-thio-D-ribose 1-phosphate. 5'-Methylthioadenosine + Orthophosphate <=> Adenine + S-Methyl-5-thio-D-ribose 1-phosphate (R01402, EC 2.4.2.28). Catalysed by purine-nucleoside/S-methyl-5'-thioadenosine phosphorylase / adenosine deaminase: EC599_0581.
trans-Anhydromevalonate 5-phosphate <=> Isopentenyl phosphate. trans-Anhydromevalonate 5-phosphate <=> Isopentenyl phosphate + CO2 (R12895, EC 4.1.1.126). Catalysed by flavin prenyltransferase: EC599_2221.
D-Fructose 6-phosphate <=> D-Fructose 1,6-bisphosphate. ATP + D-Fructose 6-phosphate <=> ADP + D-Fructose 1,6-bisphosphate (R00756, EC 2.7.1.11). Catalysed by 6-phosphofructokinase 1: pfkA (EC599_2071).
Glycine <=> Ammonia. Glycine + Tetrahydrofolate + NAD+ <=> 5,10-Methylenetetrahydrofolate + Ammonia + CO2 + NADH + H+ (R01221, EC 1.4.1.27). Catalysed by dihydrolipoyl dehydrogenase: lpdA; glycine cleavage system H protein: gcsH (EC599_2881).
Demethylmenaquinol <=> Menaquinol. Demethylmenaquinol + S-Adenosyl-L-methionine <=> Menaquinol + S-Adenosyl-L-homocysteine (R09736, EC 2.1.1.163). Catalysed by demethylmenaquinone methyltransferase / 2-methoxy-6-polyprenyl-1,4-benzoquinol methylase: ubiE (EC599_4421).
4-Hydroxybenzoate + all-trans-Polyprenyl diphosphate <=> 4-Hydroxy-3-polyprenylbenzoate. all-trans-Polyprenyl diphosphate + 4-Hydroxybenzoate <=> 4-Hydroxy-3-polyprenylbenzoate + Diphosphate (R05000, EC 2.5.1.39). Catalysed by 4-hydroxybenzoate polyprenyltransferase: ubiA (EC599_2211).
4-Hydroxy-3-polyprenylbenzoate <=> 2-Polyprenylphenol. 2-Polyprenylphenol + CO2 <=> 4-Hydroxy-3-polyprenylbenzoate (R04985, EC 4.1.1.98). Catalysed by flavin prenyltransferase: EC599_2221.
2-Methoxy-6-all-trans-polyprenyl-1,4-benzoquinol <=> 5-Methoxy-2-methyl-3-(all-trans-polyprenyl)benzene-1,4-diol. S-Adenosyl-L-methionine + 2-Methoxy-6-all-trans-polyprenyl-1,4-benzoquinol <=> S-Adenosyl-L-homocysteine + 5-Methoxy-2-methyl-3-(all-trans-polyprenyl)benzene-1,4-diol (R09737, EC 2.1.1.201). Catalysed by demethylmenaquinone methyltransferase / 2-methoxy-6-polyprenyl-1,4-benzoquinol methylase: ubiE.
4-Methyl-2-oxopentanoate + Thiamin diphosphate <=> 3-Methyl-1-hydroxybutyl-ThPP + CO2 (R07601, EC 1.2.4.4). Catalysed by 2-oxoisovalerate dehydrogenase E1 component: EC599_3501.
3-Methyl-1-hydroxybutyl-ThPP + Enzyme N6-(lipoyl)lysine <=> [Dihydrolipoyllysine-residue (2-methylpropanoyl)transferase] S-(3-methylbutanoyl)dihydrolipoyllysine + Thiamin diphosphate (R07602, EC 1.2.4.4). Catalysed by 2-oxoisovalerate dehydrogenase E1 component: EC599_3501.
D-Mannose 6-phosphate <=> D-Mannose 1-phosphate (R01818, EC 5.4.2.8). Catalysed by phosphomannomutase: mrsA (EC599_3011).
Oxaloacetate <=> L-Aspartate. L-Aspartate + 2-Oxoglutarate <=> Oxaloacetate + L-Glutamate (R00355, EC 2.6.1.1). Catalysed by aspartate aminotransferase: aspC (EC599_6611).
Anthraniloyl-CoA <=> 2-Methylquinolin-4-ol. Anthraniloyl-CoA + 2 Malonyl-CoA <=> 2-Methylquinolin-4-ol + 3 CO2 + 3 CoA (R12049, EC 2.3.1.-). Catalysed by acyl carrier protein: acpP (EC599_2411).
Indoleglycerol phosphate <=> Indole. Indoleglycerol phosphate <=> Indole + D-Glyceraldehyde 3-phosphate (R02340, EC 4.2.1.20). Catalysed by tryptophan synthase alpha chain: trpA (EC599_1741); tryptophan synthase beta chain: trpB (EC599_1731).
Pimeloyl-[acyl-carrier protein] <=> 8-Amino-7-oxononanoate. Pimeloyl-[acyl-carrier protein] + L-Alanine <=> 8-Amino-7-oxononanoate + Acyl-carrier protein + CO2 (R10124, EC 2.3.1.47). Catalysed by 8-amino-7-oxononanoate synthase: bioF (EC599_8171).
Pimeloyl-CoA <=> 8-Amino-7-oxononanoate. Pimeloyl-CoA + L-Alanine <=> 8-Amino-7-oxononanoate + CoA + CO2 (R03210, EC 2.3.1.47). Catalysed by 8-amino-7-oxononanoate synthase: bioF.
Starch <=> Maltodextrin. Starch + n H2O <=> (n+1) Maltodextrin (R11261, EC 3.2.1.68). Catalysed by isoamylase: EC599_0441.
3-[(1-Carboxyvinyl)oxy]benzoate <=> 6-Amino-6-deoxyfutalosine. S-Adenosyl-L-methionine + 3-[(1-Carboxyvinyl)oxy]benzoate + H2O <=> 6-Amino-6-deoxyfutalosine + L-Methionine + HCO3- (R10667, EC 2.5.1.120). Catalysed by aminodeoxyfutalosine synthase: EC599_4401.
Dehypoxanthine futalosine <=> Cyclic dehypoxanthine futalosine. Dehypoxanthine futalosine + S-Adenosyl-L-methionine <=> Cyclic dehypoxanthine futalosine + 5'-Deoxyadenosine + L-Methionine (R08588, EC 1.21.98.1). Catalysed by cyclic dehypoxanthinyl futalosine synthase: EC599_8071.
Indoleglycerol phosphate <=> L-Tryptophan. L-Serine + Indoleglycerol phosphate <=> L-Tryptophan + D-Glyceraldehyde 3-phosphate + H2O (R02722, EC 4.2.1.20). Catalysed by tryptophan synthase alpha chain: trpA; tryptophan synthase beta chain: trpB.
